# Cardiolipin Biosynthesis CL(22:6(4Z,7Z,10Z,13Z,16Z,19Z)/16:1(9Z)/16:1(9Z)/16:0) (SMP0237136)

Organism: Homo sapiens
Category: Metabolite Pathway / Metabolic

## Reactions among these elements
1. Dihydroxyacetone phosphate + NADH => Glycerol 3-phosphate + NAD; catalysed by Glycerol-3-phosphate dehydrogenase [NAD(+)], cytoplasmic (GPD1)
2. Docosahexaenoyl-CoA + Glycerol 3-phosphate => Coenzyme A + LysoPA(22:6(4Z,7Z,10Z,13Z,16Z,19Z)/0:0); catalysed by Glycerol-3-phosphate acyltransferase (GPAM)
3. LysoPA(22:6(4Z,7Z,10Z,13Z,16Z,19Z)/0:0) + Palmitoleyl-CoA => PA(22:6(4Z,7Z,10Z,13Z,16Z,19Z)/16:1(9Z)) + Coenzyme A; catalysed by 1-Acyl-sn-glycerol-3-phosphate acyltransferase epsilon (AGPAT5)
4. Cytidine triphosphate + PA(22:6(4Z,7Z,10Z,13Z,16Z,19Z)/16:1(9Z)) => Pyrophosphate + CDP-DG(22:6(4Z,7Z,10Z,13Z,16Z,19Z)/16:1(9Z)); catalysed by Phosphatidate cytidylyltransferase 2 (CDS2)
5. CDP-DG(22:6(4Z,7Z,10Z,13Z,16Z,19Z)/16:1(9Z)) + Glycerol 3-phosphate => PGP(22:6(4Z,7Z,10Z,13Z,16Z,19Z)/16:1(9Z)) + Cytidine monophosphate; catalysed by CDP-diacylglycerol--glycerol-3-phosphate 3-phosphatidyltransferase, mitochondrial (PGS1)

## Proteins
Glycerol-3-phosphate dehydrogenase [NAD(+)], cytoplasmic (GPD1, P21695); 1-Acyl-sn-glycerol-3-phosphate acyltransferase epsilon (AGPAT5, Q9NUQ2); Phosphatidate cytidylyltransferase 2 (CDS2, O95674); CDP-diacylglycerol--glycerol-3-phosphate 3-phosphatidyltransferase, mitochondrial (PGS1, Q32NB8); Phosphatidylglycerophosphatase and protein-tyrosine phosphatase 1 (PTPMT1, Q8WUK0); Cardiolipin synthase (CRLS1, Q9UJA2); Glycerol-3-phosphate acyltransferase

## Genes in the diagram
GPAM

## Metabolites
CDP-DG(16:1(9Z)/16:0); CDP-DG(22:6(4Z,7Z,10Z,13Z,16Z,19Z)/16:1(9Z)); Coenzyme A; Cytidine monophosphate; Cytidine triphosphate; Dihydroxyacetone phosphate; Docosahexaenoyl-CoA; Glycerol 3-phosphate; Hydrogen Ion; LysoPA(22:6(4Z,7Z,10Z,13Z,16Z,19Z)/0:0); NAD; NADH; PA(22:6(4Z,7Z,10Z,13Z,16Z,19Z)/16:1(9Z)); Palmitoleyl-CoA; PG(16:0/16:0); PGP(22:6(4Z,7Z,10Z,13Z,16Z,19Z)/16:1(9Z)); Phosphate; Pyrophosphate; Water

## Description
Cardiolipin (CL) is an important component of the inner mitochondrial membrane where it constitutes about 20% of the total lipid composition. It is essential for the optimal function of numerous enzymes that are involved in mitochondrial energy metabolism (Wikipedia). Cardiolipin biosynthesis occurs mainly in the mitochondria, but there also exists an alternative synthesis route for CDP-diacylglycerol that takes place in the endoplasmic reticulum. This second route may supplement this pathway. All membrane-localized enzymes are coloured dark green in the image. First, dihydroxyacetone phosphate (or glycerone phosphate) from glycolysis is used by the cytosolic enzyme glycerol-3-phosphate dehydrogenase [NAD(+)] to synthesize sn-glycerol 3-phosphate. Second, the mitochondrial outer membrane enzyme glycerol-3-phosphate acyltransferase esterifies an acyl-group to the sn-1 position of sn-glycerol 3-phosphate to form 1-acyl-sn-glycerol 3-phosphate (lysophosphatidic acid or LPA). Third, the enzyme 1-acyl-sn-glycerol-3-phosphate acyltransferase converts LPA into phosphatidic acid (PA or 1,2-diacyl-sn-glycerol 3-phosphate) by esterifying an acyl-group to the sn-2 position of the glycerol backbone. PA is then transferred to the inner mitochondrial membrane to continue cardiolipin synthesis. Fourth, magnesium-dependent phosphatidate cytidylyltransferase catalyzes the conversion of PA into CDP-diacylglycerol. Fifth, CDP-diacylglycerol--glycerol-3-phosphate 3-phosphatidyltransferase synthesizes phosphatidylglycerophosphate (PGP). Sixth, phosphatidylglycerophosphatase and protein-tyrosine phosphatase dephosphorylates PGP to form phosphatidylglycerol (PG). Last, cardiolipin synthase catalyzes the synthesis of cardiolipin by transferring a phosphatidyl group from a second CDP-diacylglycerol to PG. It requires a divalent metal cation cofactor.

## References
PMID 16678169, PMID 21173190, PMID 22409430, PMID 18238778, PMID 24549054, PMID 7772607, PMID 14702039, PMID 17974005